Path2Models BMID000000140416: Fructose and mannose metabolism
Organism: Methanocorpusculum labreanum (strain ATCC 43576 / DSM 4855 / Z)
11 reactions and 20 genes.
The model assigns no subsystems; reactions are grouped by the KEGG pathway of their KEGG reaction, so a group may be only a fragment of its pathway. Arrows are two-way because the pipeline did not curate directions.

1. D-fructose-1,6-bisphosphate D-glyceraldehyde-3-phosphate-lyase (glycerone-phosphate-forming) (MNXR2184_i), EC 4.1.2.13
   D-fructofuranose 1,6-bisphosphate(4-) ⇌ D-glyceraldehyde 3-phosphate + glycerone phosphate  (intracellular)
   Genes: MLAB_RS03160 or MLAB_RS05990 or MLAB_RS07025 or MLAB_RS08740 or MetaCyc_GH7C_721_MONOMER or MetaCyc_GH7C_617_MONOMER or MetaCyc_GH7C_1171_MONOMER or MetaCyc_GH7C_1714_MONOMER

2. D-glyceraldehyde-3-phosphate aldose-ketose-isomerase (MNXR5115_i), EC 5.3.1.1
   glycerone phosphate ⇌ D-glyceraldehyde 3-phosphate  (intracellular)
   Genes: tpiA or MetaCyc_GH7C_1210_MONOMER

3. D-Fructose 1-phosphate D-glyceraldehyde-3-phosphate-lyase (MNXR2185_i), EC 4.1.2.13
   D-glyceraldehyde + glycerone phosphate ⇌ D-fructofuranose 1-phosphate(2-)  (intracellular)
   Genes: MLAB_RS03160 or MLAB_RS05990 or MLAB_RS07025 or MLAB_RS08740 or MetaCyc_GH7C_721_MONOMER or MetaCyc_GH7C_617_MONOMER or MetaCyc_GH7C_1171_MONOMER or MetaCyc_GH7C_1714_MONOMER

4. L-Fuculose-1-phosphate lactaldehyde-lyase (MNXR2194_i), EC 4.1.2.17
   (S)-lactaldehyde + glycerone phosphate ⇌ L-fuculose 1-phosphate(2-)  (intracellular)
   Genes: MLAB_RS01640 or MetaCyc_GH7C_319_MONOMER

5. D-Fructose-1,6-bisphosphate 1-phosphohydrolase (MNXR39683_i), EC 3.1.3.11
   H2O + D-fructofuranose 1,6-bisphosphate(4-) ⇌ beta-D-fructofuranose 6-phosphate(2-) + phosphate  (intracellular)
   Genes: MLAB_RS07025 or MLAB_RS07030 or MetaCyc_GH7C_1022_MONOMER or MetaCyc_GH7C_442_MONOMER or MetaCyc_GH7C_1377_MONOMER

6. ATP:D-fructose-6-phosphate 1-phosphotransferase (MNXR39694_i), EC 2.7.1.11
   H(+) + D-fructofuranose 1,6-bisphosphate(4-) + ADP ⇌ ATP + beta-D-fructofuranose 6-phosphate(2-)  (intracellular)
   Genes: MLAB_RS07025 or MLAB_RS07030

7. diphosphate:D-fructose-6-phosphate 1-phosphotransferase (MNXR39690_i), EC 2.7.1.90
   H(+) + D-fructofuranose 1,6-bisphosphate(4-) + phosphate ⇌ diphosphate(3-) + beta-D-fructofuranose 6-phosphate(2-)  (intracellular)
   Genes: MLAB_RS07025 or MLAB_RS07030

8. D-mannose-6-phosphate aldose-ketose-isomerase (MNXR35641_i), EC 5.3.1.8
   beta-D-fructofuranose 6-phosphate(2-) ⇌ D-mannopyranose 6-phosphate(2-)  (intracellular)

9. D-mannose 6-phosphate 1,6-phosphomutase (MNXR4351_i), EC 5.4.2.8
   alpha-D-mannose 1-phosphate(2-) ⇌ D-mannopyranose 6-phosphate(2-)  (intracellular)
   Genes: glmM or MetaCyc_GH7C_809_MONOMER

10. GTP:alpha-D-mannose-1-phosphate guanylyltransferase (MNXR3412_i), EC 2.7.7.13
   H(+) + GTP + alpha-D-mannose 1-phosphate(2-) ⇌ diphosphate(3-) + GDP-alpha-D-mannose  (intracellular)
   Genes: MLAB_RS06925 or MetaCyc_GH7C_1359_MONOMER

11. GDP:D-mannose-1-phosphate guanylyltransferase (MNXR55693_i), EC 2.7.7.22
   H(+) + GDP-alpha-D-mannose + phosphate ⇌ H(+) + GDP(2-) + alpha-D-mannose 1-phosphate(2-)  (intracellular)
   Genes: MLAB_RS06925

Genes: MLAB_RS03160, MLAB_RS05990, MLAB_RS07025, MLAB_RS08740, MetaCyc_GH7C_721_MONOMER, MetaCyc_GH7C_617_MONOMER, MetaCyc_GH7C_1171_MONOMER, MetaCyc_GH7C_1714_MONOMER, tpiA, MetaCyc_GH7C_1210_MONOMER, MLAB_RS07030, MetaCyc_GH7C_1022_MONOMER, MetaCyc_GH7C_442_MONOMER, MetaCyc_GH7C_1377_MONOMER, glmM, MetaCyc_GH7C_809_MONOMER, MLAB_RS06925, MetaCyc_GH7C_1359_MONOMER, MLAB_RS01640, MetaCyc_GH7C_319_MONOMER